A KEGG organism pathway
Organism: Virgibacillus salarius (Prokaryotes > Bacteria > Bacilli > Virgibacillus)
The steps and any description are KEGG's general ones. This genome's genes are matched to them by orthology.
Only part of this genome's gene assignments is listed here.

## Reaction sequence 1
(1) L-Serine <=> O-Acetyl-L-serine. L-Serine + Acetyl-CoA <=> O-Acetyl-L-serine + CoA (R00586, EC 2.3.1.30). Catalysed by serine O-acetyltransferase: cysE (PD280_05395).
(2) O-Acetyl-L-serine + Hydrogen sulfide <=> L-Cysteine. O-Acetyl-L-serine + Hydrogen sulfide <=> L-Cysteine + Acetate (R00897, EC 2.5.1.47). Catalysed by cysteine synthase: cysK (PD280_05540).

## Reaction sequence 2 (genes listed for only part of it)
(1) Pyruvate <=> (S)-2-Acetolactate. (S)-2-Acetolactate + CO2 <=> 2 Pyruvate (R00226, EC 2.2.1.6). Catalysed by acetolactate synthase I/III small subunit: ilvN (PD280_11225).
(2) (S)-2-Acetolactate <=> 3-Hydroxy-3-methyl-2-oxobutanoic acid (R05071, EC 1.1.1.86). Catalysed by ketol-acid reductoisomerase: ilvC (PD280_11230).
(3) 3-Hydroxy-3-methyl-2-oxobutanoic acid <=> (R)-2,3-Dihydroxy-3-methylbutanoate. (R)-2,3-Dihydroxy-3-methylbutanoate + NADP+ <=> 3-Hydroxy-3-methyl-2-oxobutanoic acid + NADPH + H+ (R04440, EC 1.1.1.86). Catalysed by ketol-acid reductoisomerase: ilvC.
- Alternative to steps 2-3: (S)-2-Acetolactate => (R)-2,3-Dihydroxy-3-methylbutanoate. (R)-2,3-Dihydroxy-3-methylbutanoate + NADP+ <=> (S)-2-Acetolactate + NADPH + H+ (R04439, EC 1.1.1.86). Catalysed by ketol-acid reductoisomerase: ilvC.
(4) (R)-2,3-Dihydroxy-3-methylbutanoate <=> 3-Methyl-2-oxobutanoic acid. (R)-2,3-Dihydroxy-3-methylbutanoate <=> 3-Methyl-2-oxobutanoic acid + H2O (R04441, EC 4.2.1.9). Catalysed by dihydroxy-acid dehydratase: ilvD (PD280_11215).
(5) 3-Methyl-2-oxobutanoic acid <=> L-Valine. Reaction R01214.
(6) New starting compound: 2-Oxobutanoate <=> (S)-2-Aceto-2-hydroxybutanoate. Pyruvate + 2-Oxobutanoate <=> (S)-2-Aceto-2-hydroxybutanoate + CO2 (R08648, EC 2.2.1.6). Catalysed by acetolactate synthase I/III small subunit: ilvN.
(7) (S)-2-Aceto-2-hydroxybutanoate <=> (R)-3-Hydroxy-3-methyl-2-oxopentanoate (R05069, EC 1.1.1.86). Catalysed by ketol-acid reductoisomerase: ilvC.
(8) (R)-3-Hydroxy-3-methyl-2-oxopentanoate <=> (R)-2,3-Dihydroxy-3-methylpentanoate. (R)-2,3-Dihydroxy-3-methylpentanoate + NADP+ <=> (R)-3-Hydroxy-3-methyl-2-oxopentanoate + NADPH + H+ (R05068, EC 1.1.1.86). Catalysed by ketol-acid reductoisomerase: ilvC.
(9) (R)-2,3-Dihydroxy-3-methylpentanoate <=> (S)-3-Methyl-2-oxopentanoic acid. (R)-2,3-Dihydroxy-3-methylpentanoate <=> (S)-3-Methyl-2-oxopentanoic acid + H2O (R05070, EC 4.2.1.9). Catalysed by dihydroxy-acid dehydratase: ilvD.
(10) (S)-3-Methyl-2-oxopentanoic acid <=> L-Isoleucine. Reaction R02199.

## Reaction sequence 3 (genes listed for only part of it)
(1) 5-Phospho-alpha-D-ribose 1-diphosphate <=> 1-(5-Phospho-D-ribosyl)-ATP. 1-(5-Phospho-D-ribosyl)-ATP + Diphosphate <=> ATP + 5-Phospho-alpha-D-ribose 1-diphosphate (R01071, EC 2.4.2.17). Catalysed by ATP phosphoribosyltransferase: hisG (PD280_02690); ATP phosphoribosyltransferase regulatory subunit: PD280_02680.
(2) 1-(5-Phospho-D-ribosyl)-ATP <=> Phosphoribosyl-AMP. 1-(5-Phospho-D-ribosyl)-ATP + H2O <=> Phosphoribosyl-AMP + Diphosphate (R04035, EC 3.6.1.31). Catalysed by phosphoribosyl-AMP cyclohydrolase / phosphoribosyl-ATP pyrophosphohydrolase: hisIE (PD280_02720).
(3) Phosphoribosyl-AMP <=> 5-(5-Phospho-D-ribosylaminoformimino)-1-(5-phosphoribosyl)-imidazole-4-carboxamide. Phosphoribosyl-AMP + H2O <=> 5-(5-Phospho-D-ribosylaminoformimino)-1-(5-phosphoribosyl)-imidazole-4-carboxamide (R04037, EC 3.5.4.19). Catalysed by phosphoribosyl-AMP cyclohydrolase / phosphoribosyl-ATP pyrophosphohydrolase: hisIE.
(4) 5-(5-Phospho-D-ribosylaminoformimino)-1-(5-phosphoribosyl)-imidazole-4-carboxamide <=> N-(5'-Phospho-D-1'-ribulosylformimino)-5-amino-1-(5''-phospho-D-ribosyl)-4-imidazolecarboxamide (R04640, EC 5.3.1.16). Catalysed by phosphoribosylformimino-5-aminoimidazole carboxamide ribotide isomerase: hisA (PD280_02710).
(5) N-(5'-Phospho-D-1'-ribulosylformimino)-5-amino-1-(5''-phospho-D-ribosyl)-4-imidazolecarboxamide <=> D-erythro-1-(Imidazol-4-yl)glycerol 3-phosphate. N-(5'-Phospho-D-1'-ribulosylformimino)-5-amino-1-(5''-phospho-D-ribosyl)-4-imidazolecarboxamide + L-Glutamine <=> D-erythro-1-(Imidazol-4-yl)glycerol 3-phosphate + 1-(5'-Phosphoribosyl)-5-amino-4-imidazolecarboxamide + L-Glutamate (R04558, EC 4.3.2.10). Catalysed by imidazole glycerol-phosphate synthase subunit HisH: hisH (PD280_02705).
(6) D-erythro-1-(Imidazol-4-yl)glycerol 3-phosphate <=> 3-(Imidazol-4-yl)-2-oxopropyl phosphate. D-erythro-1-(Imidazol-4-yl)glycerol 3-phosphate <=> 3-(Imidazol-4-yl)-2-oxopropyl phosphate + H2O (R03457, EC 4.2.1.19). Catalysed by imidazoleglycerol-phosphate dehydratase: hisB (PD280_02700).
(7) 3-(Imidazol-4-yl)-2-oxopropyl phosphate <=> L-Histidinol phosphate. L-Histidinol phosphate + 2-Oxoglutarate <=> 3-(Imidazol-4-yl)-2-oxopropyl phosphate + L-Glutamate (R03243, EC 2.6.1.9). Catalysed by histidinol-phosphate aminotransferase: hisC (PD280_02725).
(8) L-Histidinol phosphate <=> L-Histidinol. L-Histidinol phosphate + H2O <=> L-Histidinol + Orthophosphate (R03013, EC 3.1.3.15). Catalysed by histidinol-phosphatase (PHP family): PD280_02675.
(9) L-Histidinol <=> L-Histidinal. Reaction R03012.
(10) L-Histidinal <=> L-Histidine. Reaction R01163.

## Reaction sequence 4 (genes listed for only part of it)
(1) L-Glutamate <=> L-Glutamyl-tRNA(Glu). Reaction R05578.
(2) L-Glutamyl-tRNA(Glu) <=> (S)-4-Amino-5-oxopentanoate. L-Glutamyl-tRNA(Glu) + NADPH + H+ <=> (S)-4-Amino-5-oxopentanoate + tRNA(Glu) + NADP+ (R04109, EC 1.2.1.70). Catalysed by glutamyl-tRNA reductase: hemA (PD280_14450).
(3) (S)-4-Amino-5-oxopentanoate <=> 5-Aminolevulinate. Reaction R02272.
(4) 5-Aminolevulinate <=> Porphobilinogen. Reaction R00036.
(5) Porphobilinogen <=> Hydroxymethylbilane. 4 Porphobilinogen + H2O <=> Hydroxymethylbilane + 4 Ammonia (R00084, EC 2.5.1.61). Catalysed by hydroxymethylbilane synthase: hemC (PD280_14460).
(6) Hydroxymethylbilane <=> Uroporphyrinogen III. Reaction R03165.
(7) Uroporphyrinogen III <=> Coproporphyrinogen III. Uroporphyrinogen III <=> Coproporphyrinogen III + 4 CO2 (R03197, EC 4.1.1.37). Catalysed by uroporphyrinogen decarboxylase: hemE (PD280_20845).
(8) Coproporphyrinogen III <=> Protoporphyrinogen IX. Reaction R03220 or R06895.
(9) Protoporphyrinogen IX <=> Protoporphyrin. Protoporphyrinogen IX + 3 Oxygen <=> Protoporphyrin + 3 Hydrogen peroxide (R03222, EC 1.3.3.4). Catalysed by protoporphyrinogen/coproporphyrinogen III oxidase: hemY (PD280_20835).
(10) Protoporphyrin <=> Heme. Protoporphyrin + Fe2+ <=> Heme + 2 H+ (R00310, EC 4.98.1.1). Catalysed by protoporphyrin/coproporphyrin ferrochelatase: hemH (PD280_20840).

## Reaction sequence 5 (genes listed for only part of it)
(1) L-Aspartate <=> 4-Phospho-L-aspartate. Reaction R00480.
(2) 4-Phospho-L-aspartate <=> L-Aspartate 4-semialdehyde. L-Aspartate 4-semialdehyde + Orthophosphate + NADP+ <=> 4-Phospho-L-aspartate + NADPH + H+ (R02291, EC 1.2.1.11). Catalysed by aspartate-semialdehyde dehydrogenase: asd (PD280_17785).
(3) L-Aspartate 4-semialdehyde <=> (2S,4S)-4-Hydroxy-2,3,4,5-tetrahydrodipicolinate. L-Aspartate 4-semialdehyde + Pyruvate <=> (2S,4S)-4-Hydroxy-2,3,4,5-tetrahydrodipicolinate + H2O (R10147, EC 4.3.3.7). Catalysed by 4-hydroxy-tetrahydrodipicolinate synthase: dapA (PD280_10700), dapA (PD280_17775).
(4) (2S,4S)-4-Hydroxy-2,3,4,5-tetrahydrodipicolinate <=> 2,3,4,5-Tetrahydrodipicolinate. Reaction R04198 or R04199.
(5) 2,3,4,5-Tetrahydrodipicolinate <=> LL-2,6-Diaminoheptanedioate. Reaction R07613.
(6) LL-2,6-Diaminoheptanedioate <=> meso-2,6-Diaminoheptanedioate (R02735, EC 5.1.1.7). Catalysed by diaminopimelate epimerase: dapF (PD280_13310).
(7) meso-2,6-Diaminoheptanedioate <=> L-Lysine. meso-2,6-Diaminoheptanedioate <=> L-Lysine + CO2 (R00451, EC 4.1.1.20). Catalysed by diaminopimelate decarboxylase: lysA (PD280_15880).

## Reaction sequence 6 (genes listed for only part of it)
(1) Acetyl-CoA + Oxaloacetate <=> Citrate. Citrate + CoA <=> Acetyl-CoA + H2O + Oxaloacetate (R00351, EC 2.3.3.1, 2.3.3.5). Catalysed by citrate synthase: mmgD (PD280_00620); 2-methylcitrate synthase: citZ (PD280_13990).
(2) Citrate <=> cis-Aconitate. Reaction R01325.
(3) cis-Aconitate <=> Isocitrate. Reaction R01900.
(4) Isocitrate <=> Glyoxylate. Isocitrate <=> Succinate + Glyoxylate (R00479, EC 4.1.3.1). Catalysed by isocitrate/methylisocitrate lyase: aceA (PD280_12855).
(5) Acetyl-CoA + Glyoxylate => (S)-Malate. Reaction R00472 or R00473 then R10612.
(6) (S)-Malate <=> Oxaloacetate. (S)-Malate + NAD+ <=> Oxaloacetate + NADH + H+ (R00342, EC 1.1.1.37). Catalysed by malate dehydrogenase: mdh (PD280_14000).

## Reaction sequence 7 (genes listed for only part of it)
(1) L-Aspartate <=> 4-Phospho-L-aspartate. Reaction R00480.
(2) 4-Phospho-L-aspartate <=> L-Aspartate 4-semialdehyde. Reaction R02291 (asd), as in step 2 of reaction sequence 5.
(3) L-Aspartate 4-semialdehyde <=> L-Homoserine. Reaction R01773 or R01775.
(4) L-Homoserine <=> O-Phospho-L-homoserine. ATP + L-Homoserine <=> ADP + O-Phospho-L-homoserine (R01771, EC 2.7.1.39). Catalysed by homoserine kinase: thrB (PD280_03480).
(5) O-Phospho-L-homoserine <=> L-Threonine. O-Phospho-L-homoserine + H2O <=> L-Threonine + Orthophosphate (R01466, EC 4.2.3.1). Catalysed by threonine synthase: thrC (PD280_03475).

## Further reactions
- (R)-Mevalonate <=> (R)-5-Phosphomevalonate. ATP + (R)-Mevalonate <=> ADP + (R)-5-Phosphomevalonate (R02245, EC 2.7.1.36). Catalysed by mevalonate kinase: mvk (PD280_04725).
- Isopentenyl diphosphate <=> Dimethylallyl diphosphate (R01123, EC 5.3.3.2). Catalysed by isopentenyl-diphosphate Delta-isomerase: fni (PD280_02790).
- 2-Succinyl-5-enolpyruvyl-6-hydroxy-3-cyclohexene-1-carboxylate <=> (1R,6R)-6-Hydroxy-2-succinylcyclohexa-2,4-diene-1-carboxylate. 2-Succinyl-5-enolpyruvyl-6-hydroxy-3-cyclohexene-1-carboxylate <=> (1R,6R)-6-Hydroxy-2-succinylcyclohexa-2,4-diene-1-carboxylate + Pyruvate (R08166, EC 4.2.99.20). Catalysed by 2-succinyl-6-hydroxy-2,4-cyclohexadiene-1-carboxylate synthase: menH (PD280_13450).
- 2-Succinylbenzoate <=> 2-Succinylbenzoyl-CoA. ATP + 2-Succinylbenzoate + CoA <=> AMP + Diphosphate + 2-Succinylbenzoyl-CoA (R04030, EC 6.2.1.26). Catalysed by o-succinylbenzoate---CoA ligase: PD280_13460.
- 2-Succinylbenzoyl-CoA <=> 1,4-Dihydroxy-2-naphthoyl-CoA. 2-Succinylbenzoyl-CoA <=> 1,4-Dihydroxy-2-naphthoyl-CoA + H2O (R07263, EC 4.1.3.36). Catalysed by naphthoate synthase: menB (PD280_13455).
- 1,4-Dihydroxy-2-naphthoyl-CoA <=> 1,4-Dihydroxy-2-naphthoate. 1,4-Dihydroxy-2-naphthoyl-CoA + H2O <=> 1,4-Dihydroxy-2-naphthoate + CoA (R07262, EC 3.1.2.28). Catalysed by 1,4-dihydroxy-2-naphthoyl-CoA hydrolase: PD280_13430.
- Glycine <=> Ammonia. Glycine + Tetrahydrofolate + NAD+ <=> 5,10-Methylenetetrahydrofolate + Ammonia + CO2 + NADH + H+ (R01221, EC 1.4.1.27). Catalysed by dihydrolipoyl dehydrogenase: PD280_04125, lpdA (PD280_17035); glycine cleavage system T protein (aminomethyltransferase): gcvT (PD280_15480).
- 5-Amino-6-(1-D-ribitylamino)uracil + L-3,4-Dihydroxybutan-2-one 4-phosphate <=> 6,7-Dimethyl-8-(D-ribityl)lumazine. 5-Amino-6-(1-D-ribitylamino)uracil + L-3,4-Dihydroxybutan-2-one 4-phosphate <=> 6,7-Dimethyl-8-(D-ribityl)lumazine + 2 H2O + Orthophosphate (R04457, EC 2.5.1.78). Catalysed by 6,7-dimethyl-8-ribityllumazine synthase: ribE (PD280_00450).
- 6,7-Dimethyl-8-(D-ribityl)lumazine <=> Riboflavin. 2 6,7-Dimethyl-8-(D-ribityl)lumazine <=> Riboflavin + 5-Amino-6-(1-D-ribitylamino)uracil (R00066, EC 2.5.1.9). Catalysed by riboflavin synthase: ribE (PD280_00460).
- D-Fructose 6-phosphate <=> D-Mannose 6-phosphate. D-Mannose 6-phosphate <=> D-Fructose 6-phosphate (R00772, EC 5.3.1.8). Catalysed by mannose-6-phosphate isomerase: manA (PD280_11185).
- 4-(Cytidine 5'-diphospho)-2-C-methyl-D-erythritol <=> 2-Phospho-4-(cytidine 5'-diphospho)-2-C-methyl-D-erythritol. 4-(Cytidine 5'-diphospho)-2-C-methyl-D-erythritol + ATP <=> 2-Phospho-4-(cytidine 5'-diphospho)-2-C-methyl-D-erythritol + ADP (R05634, EC 2.7.1.148). Catalysed by 4-diphosphocytidyl-2-C-methyl-D-erythritol kinase: ispE (PD280_05700).
- Glycine <=> 5-Aminolevulinate. Succinyl-CoA + Glycine <=> 5-Aminolevulinate + CoA + CO2 (R00830, EC 2.3.1.37). Catalysed by 5-aminolevulinate synthase: hemA (PD280_16485).
- Uroporphyrinogen III <=> Precorrin 2. 2 S-Adenosyl-L-methionine + Uroporphyrinogen III <=> 2 S-Adenosyl-L-homocysteine + Precorrin 2 (R03194, EC 2.1.1.107). Catalysed by uroporphyrin-III C-methyltransferase: cobA (PD280_07020).
- Anthraniloyl-CoA <=> 2-Methylquinolin-4-ol. Anthraniloyl-CoA + 2 Malonyl-CoA <=> 2-Methylquinolin-4-ol + 3 CO2 + 3 CoA (R12049, EC 2.3.1.-). Catalysed by acyl carrier protein: acpP (PD280_18235).
- Indoleglycerol phosphate <=> Indole. Indoleglycerol phosphate <=> Indole + D-Glyceraldehyde 3-phosphate (R02340, EC 4.2.1.20). Catalysed by tryptophan synthase alpha chain: trpA (PD280_02975).
- 2-Dehydro-3-deoxy-D-arabino-heptonate 7-phosphate <=> 3-Dehydroquinate. 2-Dehydro-3-deoxy-D-arabino-heptonate 7-phosphate <=> 3-Dehydroquinate + Orthophosphate (R03083, EC 4.2.3.4). Catalysed by 3-dehydroquinate synthase: aroB (PD280_16155).
- 3-Dehydroquinate <=> 3-Dehydroshikimate. 3-Dehydroquinate <=> 3-Dehydroshikimate + H2O (R03084, EC 4.2.1.10). Catalysed by 3-dehydroquinate dehydratase I: aroD (PD280_12495).
- 3-Dehydroshikimate <=> Shikimate. Shikimate + NADP+ <=> 3-Dehydroshikimate + NADPH + H+ (R02413, EC 1.1.1.25). Catalysed by shikimate dehydrogenase: aroE (PD280_14955).
- Shikimate 3-phosphate <=> 5-O-(1-Carboxyvinyl)-3-phosphoshikimate. Phosphoenolpyruvate + Shikimate 3-phosphate <=> Orthophosphate + 5-O-(1-Carboxyvinyl)-3-phosphoshikimate (R03460, EC 2.5.1.19). Catalysed by 3-phosphoshikimate 1-carboxyvinyltransferase: aroA (PD280_16175).
- Ammonia <=> L-Glutamine. ATP + L-Glutamate + Ammonia <=> ADP + Orthophosphate + L-Glutamine (R00253, EC 6.3.1.2). Catalysed by glutamine synthetase: glnA (PD280_17595).
- L-Glutamine <=> Carbamoyl phosphate. 2 ATP + L-Glutamine + HCO3- + H2O <=> 2 ADP + Orthophosphate + L-Glutamate + Carbamoyl phosphate (R00575, EC 6.3.5.5). Catalysed by carbamoyl-phosphate synthase large subunit: carB (PD280_21645).
- N-(L-Arginino)succinate <=> L-Arginine. N-(L-Arginino)succinate <=> Fumarate + L-Arginine (R01086, EC 4.3.2.1). Catalysed by argininosuccinate lyase: argH (PD280_08590), argH (PD280_11695).
- Chorismate <=> Anthranilate. Chorismate + Ammonia <=> Anthranilate + Pyruvate + H2O (R00985, EC 4.1.3.27). Catalysed by anthranilate synthase component I: trpE (PD280_02945).
- Chorismate <=> Anthranilate. Chorismate + L-Glutamine <=> Anthranilate + Pyruvate + L-Glutamate (R00986, EC 4.1.3.27). Catalysed by anthranilate synthase component I: trpE.
- 1-(2-Carboxyphenylamino)-1-deoxy-D-ribulose 5-phosphate <=> Indoleglycerol phosphate. 1-(2-Carboxyphenylamino)-1-deoxy-D-ribulose 5-phosphate <=> Indoleglycerol phosphate + CO2 + H2O (R03508, EC 4.1.1.48). Catalysed by indole-3-glycerol phosphate synthase: trpC (PD280_02960).
- Indoleglycerol phosphate <=> L-Tryptophan. L-Serine + Indoleglycerol phosphate <=> L-Tryptophan + D-Glyceraldehyde 3-phosphate + H2O (R02722, EC 4.2.1.20). Catalysed by tryptophan synthase alpha chain: trpA.
- 3-Methyl-2-oxobutanoic acid <=> 2-Dehydropantoate. 5,10-Methylenetetrahydrofolate + 3-Methyl-2-oxobutanoic acid + H2O <=> Tetrahydrofolate + 2-Dehydropantoate (R01226, EC 2.1.2.11). Catalysed by 3-methyl-2-oxobutanoate hydroxymethyltransferase: panB (PD280_20555).
- (R)-Pantoate + beta-Alanine <=> Pantothenate. ATP + (R)-Pantoate + beta-Alanine <=> AMP + Diphosphate + Pantothenate (R02473, EC 6.3.2.1). Catalysed by pantoate--beta-alanine ligase: panC (PD280_20560).
- dTDP-glucose <=> dTDP-4-oxo-6-deoxy-D-glucose. dTDP-glucose <=> dTDP-4-oxo-6-deoxy-D-glucose + H2O (R06513, EC 4.2.1.46). Catalysed by dTDP-glucose 4,6-dehydratase: rfbB (PD280_11365).
- Chorismate <=> Prephenate (R01715, EC 5.4.99.5). Catalysed by chorismate mutase: aroH (PD280_16160).
- Phenylpyruvate <=> L-Phenylalanine. L-Phenylalanine + 2-Oxoglutarate <=> Phenylpyruvate + L-Glutamate (R00694, EC 2.6.1.9). Catalysed by histidinol-phosphate aminotransferase: hisC.
- alpha-Isopropylmalate <=> 2-Isopropylmaleate. alpha-Isopropylmalate <=> 2-Isopropylmaleate + H2O (R03968, EC 4.2.1.33). Catalysed by 3-isopropylmalate/(R)-2-methylmalate dehydratase small subunit: leuD (PD280_11250).
- (2R,3S)-3-Isopropylmalate <=> 2-Isopropylmaleate. (2R,3S)-3-Isopropylmalate <=> 2-Isopropylmaleate + H2O (R04001, EC 4.2.1.33). Catalysed by 3-isopropylmalate/(R)-2-methylmalate dehydratase small subunit: leuD.
- 3-Dehydro-D-glucose 6-phosphate <=> Kanosamine 6-phosphate. Kanosamine 6-phosphate + 2-Oxoglutarate <=> 3-Dehydro-D-glucose 6-phosphate + L-Glutamate (R10698, EC 2.6.1.104). Catalysed by 3-dehydro-glucose-6-phosphate---glutamate transaminase: PD280_07750.
- Acyl-carrier protein + Malonyl-CoA <=> Malonyl-[acyl-carrier protein]. Malonyl-CoA + Acyl-carrier protein <=> CoA + Malonyl-[acyl-carrier protein] (R01626, EC 2.3.1.39). Catalysed by [acyl-carrier-protein] S-malonyltransferase: fabD (PD280_18245).
- Acetyl-CoA <=> Malonyl-CoA. ATP + Acetyl-CoA + HCO3- <=> ADP + Orthophosphate + Malonyl-CoA (R00742, EC 6.4.1.2). Catalysed by acetyl-CoA carboxylase, biotin carboxylase subunit: PD280_16725; acetyl-CoA carboxylase carboxyl transferase subunit beta: accD (PD280_13960).
- Acetaldehyde <=> Acetate. Acetaldehyde + NADP+ + H2O <=> Acetate + NADPH + H+ (R00711, EC 1.2.1.-). Catalysed by aldehyde dehydrogenase: PD280_12065.
- Malonyl-CoA <=> Dodecanoyl-[acyl-carrier protein]. Malonyl-CoA + Acetyl-CoA <=> Dodecanoyl-[acyl-carrier protein] (R11671). Catalysed by enoyl-[acyl-carrier protein] reductase I: fabI (PD280_04770); [acyl-carrier-protein] S-malonyltransferase: fabD.
- Pyruvate <=> Phosphoenolpyruvate. ATP + Pyruvate <=> ADP + Phosphoenolpyruvate (R00200, EC 2.7.1.40). Catalysed by pyruvate kinase: pyk (PD280_13975).
- Pyruvate <=> Acetyl-CoA. Pyruvate + CoA + NAD+ <=> Acetyl-CoA + CO2 + NADH + H+ (R00209, EC 1.2.1.104). Catalysed by pyruvate dehydrogenase E1 component subunit alpha: pdhA (PD280_04140), pdhA (PD280_18865); dihydrolipoyl dehydrogenase: PD280_04125, lpdA; pyruvate dehydrogenase E2 component (dihydrolipoyllysine-residue acetyltransferase): PD280_17040, PD280_18855.
- L-Tyrosine <=> 3-(4-Hydroxyphenyl)pyruvate. L-Tyrosine + 2-Oxoglutarate <=> 3-(4-Hydroxyphenyl)pyruvate + L-Glutamate (R00734, EC 2.6.1.9). Catalysed by histidinol-phosphate aminotransferase: hisC.
- Dimethylallyl diphosphate <=> tRNA containing 6-isopentenyladenosine. Dimethylallyl diphosphate + tRNA adenine <=> Diphosphate + tRNA containing 6-isopentenyladenosine (R01122, EC 2.5.1.75). Catalysed by tRNA dimethylallyltransferase: miaA (PD280_17630).
- Menaquinone <=> Menaquinol. Menaquinone + H+ + NADH <=> Menaquinol + NAD+ (R02964, EC 1.6.5.2). Catalysed by NAD(P)H dehydrogenase (quinone): wrbA (PD280_08665).
- Phylloquinol <=> Phylloquinone. Phylloquinone + NADH + H+ <=> Phylloquinol + NAD+ (R03816, EC 1.6.5.2). Catalysed by NAD(P)H dehydrogenase (quinone): wrbA.
- L-Valine <=> 3-Methyl-2-oxobutanoic acid. L-Valine + H2O + NAD+ <=> 3-Methyl-2-oxobutanoic acid + Ammonia + NADH + H+ (R01434, EC 1.4.1.9). Catalysed by leucine dehydrogenase: bcd (PD280_15690).
- L-Isoleucine <=> (S)-3-Methyl-2-oxopentanoic acid. L-Isoleucine + NAD+ + H2O <=> (S)-3-Methyl-2-oxopentanoic acid + Ammonia + NADH + H+ (R02196, EC 1.4.1.9). Catalysed by leucine dehydrogenase: bcd.
- 2-Oxoglutarate <=> Succinyl-CoA. 2-Oxoglutarate + CoA + NAD+ <=> Succinyl-CoA + CO2 + NADH + H+ (R08549, EC 1.2.1.105). Catalysed by 2-oxoglutarate dehydrogenase E1 component: PD280_21290; dihydrolipoyl dehydrogenase: PD280_04125, lpdA; 2-oxoglutarate dehydrogenase E2 component (dihydrolipoamide succinyltransferase): odhB (PD280_21285).
- L-Glutamate <=> 2-Oxoglutarate. 2 L-Glutamate + NADP+ <=> L-Glutamine + 2-Oxoglutarate + NADPH + H+ (R00114, EC 1.4.1.13). Catalysed by glutamate synthase (NADPH) large chain: gltB (PD280_08685).
- L-Glutamate <=> L-Glutamyl 5-phosphate. ATP + L-Glutamate <=> ADP + L-Glutamyl 5-phosphate (R00239, EC 2.7.2.11). Catalysed by glutamate 5-kinase: proB (PD280_21955).
- Uroporphyrinogen I <=> Coproporphyrinogen I. Uroporphyrinogen I <=> Coproporphyrinogen I + 4 CO2 (R04972, EC 4.1.1.37). Catalysed by uroporphyrinogen decarboxylase: hemE.
- Coproporphyrinogen III <=> Coproporphyrin III. Coproporphyrinogen III + 3 Oxygen <=> Coproporphyrin III + 3 Hydrogen peroxide (R04178, EC 1.3.3.15). Catalysed by protoporphyrinogen/coproporphyrinogen III oxidase: hemY.
- Heme <=> Heme O. Heme + H2O + trans,trans-Farnesyl diphosphate <=> Heme O + Diphosphate (R07411, EC 2.5.1.141). Catalysed by heme o synthase: cyoE (PD280_12695), cyoE (PD280_18730).
- L-Serine <=> Pyruvate. L-Serine <=> Pyruvate + Ammonia (R00220, EC 4.3.1.17). Catalysed by L-serine dehydratase: sdaAB (PD280_18270).
- L-Homocysteine <=> L-Methionine. 5-Methyltetrahydropteroyltri-L-glutamate + L-Homocysteine <=> Tetrahydropteroyltri-L-glutamate + L-Methionine (R04405, EC 2.1.1.14). Catalysed by 5-methyltetrahydropteroyltriglutamate--homocysteine methyltransferase: metE (PD280_11715).
- D-Glycerate <=> 2-Phospho-D-glycerate. D-Glycerate + ATP <=> 2-Phospho-D-glycerate + ADP (R08572, EC 2.7.1.165). Catalysed by glycerate 2-kinase: PD280_08365.
- 2-Phospho-D-glycerate <=> Phosphoenolpyruvate. 2-Phospho-D-glycerate <=> Phosphoenolpyruvate + H2O (R00658, EC 4.2.1.11). Catalysed by enolase 1/2/3: eno (PD280_12595).
- 2-Phospho-D-glycerate <=> 3-Phospho-D-glycerate (R01518, EC 5.4.2.12). Catalysed by 2,3-bisphosphoglycerate-independent phosphoglycerate mutase: gpmI (PD280_12590).
- Ammonia <=> L-Glutamine. L-Glutamine + H2O <=> L-Glutamate + Ammonia (R00256, EC 6.3.5.5). Catalysed by carbamoyl-phosphate synthase large subunit: carB.
- L-Proline <=> (S)-1-Pyrroline-5-carboxylate. L-Proline + NAD+ <=> (S)-1-Pyrroline-5-carboxylate + NADH + H+ (R01248, EC 1.5.1.2). Catalysed by pyrroline-5-carboxylate reductase: proC (PD280_06375).
- L-Proline <=> (S)-1-Pyrroline-5-carboxylate. L-Proline + NADP+ <=> (S)-1-Pyrroline-5-carboxylate + NADPH + H+ (R01251, EC 1.5.1.2). Catalysed by pyrroline-5-carboxylate reductase: proC.
- CDP-diacylglycerol <=> Phosphatidylserine. CDP-diacylglycerol + L-Serine <=> CMP + Phosphatidylserine (R01800, EC 2.7.8.8). Catalysed by CDP-diacylglycerol---serine O-phosphatidyltransferase: pssA (PD280_07780).
- ADP <=> ATP. ATP + NDP <=> ADP + Nucleoside triphosphate (R00331, EC 2.7.4.6). Catalysed by nucleoside-diphosphate kinase: ndk (PD280_16140).
- L-Ornithine <=> L-Glutamate 5-semialdehyde. L-Ornithine + 2-Oxoglutarate <=> L-Glutamate 5-semialdehyde + L-Glutamate (R00667, EC 2.6.1.13). Catalysed by ornithine--oxo-acid transaminase: PD280_20735.
- D-Ribulose 5-phosphate <=> D-Xylulose 5-phosphate (R01529, EC 5.1.3.1). Catalysed by ribulose-phosphate 3-epimerase: rpe (PD280_18310).
- D-Glyceraldehyde 3-phosphate <=> Glycerone phosphate (R01015, EC 5.3.1.1). Catalysed by triosephosphate isomerase (TIM): tpiA (PD280_12585).
- D-Glyceraldehyde 3-phosphate + D-Fructose 6-phosphate <=> D-Erythrose 4-phosphate + D-Xylulose 5-phosphate. D-Fructose 6-phosphate + D-Glyceraldehyde 3-phosphate <=> D-Erythrose 4-phosphate + D-Xylulose 5-phosphate (R01067, EC 2.2.1.1). Catalysed by transketolase: tkt (PD280_16875).
- D-Glyceraldehyde 3-phosphate + Sedoheptulose 7-phosphate <=> D-Xylulose 5-phosphate + D-Ribose 5-phosphate. Sedoheptulose 7-phosphate + D-Glyceraldehyde 3-phosphate <=> D-Ribose 5-phosphate + D-Xylulose 5-phosphate (R01641, EC 2.2.1.1). Catalysed by transketolase: tkt.
- D-Ribose 5-phosphate <=> D-Ribulose 5-phosphate (R01056, EC 5.3.1.6). Catalysed by ribose 5-phosphate isomerase A: rpiA (PD280_08415); ribose 5-phosphate isomerase B: rpiB (PD280_11555).
- D-Glyceraldehyde 3-phosphate + Sedoheptulose 7-phosphate <=> D-Erythrose 4-phosphate + D-Fructose 6-phosphate. Sedoheptulose 7-phosphate + D-Glyceraldehyde 3-phosphate <=> D-Erythrose 4-phosphate + D-Fructose 6-phosphate (R08575, EC 2.2.1.2). Catalysed by transaldolase: fsa (PD280_09450).
- D-Fructose 6-phosphate <=> D-Fructose 1,6-bisphosphate. D-Fructose 1,6-bisphosphate + H2O <=> D-Fructose 6-phosphate + Orthophosphate (R00762, EC 3.1.3.11). Catalysed by fructose-1,6-bisphosphatase II: glpX (PD280_09460), glpX (PD280_11560).
- 2-Oxoadipate <=> Glutaryl-CoA. 2-Oxoadipate + CoA + NAD+ <=> Glutaryl-CoA + CO2 + NADH + H+ (R01933, EC 1.2.1.-). Catalysed by dihydrolipoyl dehydrogenase: PD280_04125, lpdA; 2-oxoglutarate dehydrogenase E2 component (dihydrolipoamide succinyltransferase): odhB.
- Cephalosporin C <=> (7R)-7-(5-Carboxy-5-oxopentanoyl)aminocephalosporinate. Cephalosporin C + H2O + Oxygen <=> (7R)-7-(5-Carboxy-5-oxopentanoyl)aminocephalosporinate + Ammonia + Hydrogen peroxide (R07400, EC 1.4.3.3). Catalysed by D-amino-acid oxidase: PD280_04580.
- Indole <=> L-Tryptophan. L-Serine + Indole <=> L-Tryptophan + H2O (R00674, EC 4.2.1.20). Catalysed by tryptophan synthase alpha chain: trpA.
- S-Adenosyl-L-methionine <=> S-Adenosylmethioninamine. S-Adenosyl-L-methionine + H+ <=> S-Adenosylmethioninamine + CO2 (R00178, EC 4.1.1.50). Catalysed by S-adenosylmethionine decarboxylase: speD (PD280_14040).
- L-Arginine <=> Urea + L-Ornithine. L-Arginine + H2O <=> L-Ornithine + Urea (R00551, EC 3.5.3.1). Catalysed by arginase: rocF (PD280_04650).
- Agmatine <=> Putrescine. Agmatine + H2O <=> Putrescine + Urea (R01157, EC 3.5.3.11). Catalysed by agmatinase: speB (PD280_09350).
- beta-D-Glucose 6-phosphate <=> D-Glucono-1,5-lactone 6-phosphate. beta-D-Glucose 6-phosphate + NADP+ <=> D-Glucono-1,5-lactone 6-phosphate + NADPH + H+ (R02736, EC 1.1.1.363, 1.1.1.49). Catalysed by glucose-6-phosphate 1-dehydrogenase: zwf (PD280_09775).
- beta-D-Glucose 6-phosphate <=> D-Glucono-1,5-lactone 6-phosphate. beta-D-Glucose 6-phosphate + NAD+ <=> D-Glucono-1,5-lactone 6-phosphate + NADH + H+ (R10907, EC 1.1.1.363). Catalysed by glucose-6-phosphate 1-dehydrogenase: zwf.
- D-Gluconic acid <=> 6-Phospho-D-gluconate. ATP + D-Gluconic acid <=> ADP + 6-Phospho-D-gluconate (R01737, EC 2.7.1.12). Catalysed by gluconokinase: gntK (PD280_08875).
- myo-Inositol <=> 2,4,6/3,5-Pentahydroxycyclohexanone. myo-Inositol + NAD+ <=> 2,4,6/3,5-Pentahydroxycyclohexanone + NADH + H+ (R01183, EC 1.1.1.18). Catalysed by myo-inositol 2-dehydrogenase / D-chiro-inositol 1-dehydrogenase: iolG (PD280_07490), PD280_07550.
- L-Homoserine <=> O-Succinyl-L-homoserine. Succinyl-CoA + L-Homoserine <=> CoA + O-Succinyl-L-homoserine (R01777, EC 2.3.1.46). Catalysed by homoserine O-succinyltransferase/O-acetyltransferase: metA (PD280_07200).
- Succinate <=> Succinyl-CoA. ATP + Succinate + CoA <=> ADP + Orthophosphate + Succinyl-CoA (R00405, EC 6.2.1.5). Catalysed by succinyl-CoA synthetase beta subunit: sucC (PD280_18145).
- Succinate <=> Fumarate. Quinone + Succinate <=> Hydroquinone + Fumarate (R02164, EC 1.3.5.1). Catalysed by succinate dehydrogenase flavoprotein subunit: sdhA (PD280_14300); succinate dehydrogenase iron-sulfur subunit: sdhB (PD280_14305).
- Penicillin <=> Penicilloic acid. Penicillin + H2O <=> Penicilloic acid (R06363, EC 3.5.2.6). Catalysed by beta-lactamase class A: bla (PD280_04440).
- Fe-coproporphyrin III <=> Coproporphyrin III. Fe-coproporphyrin III + 2 H+ <=> Coproporphyrin III + Fe2+ (R11329, EC 4.99.1.9). Catalysed by protoporphyrin/coproporphyrin ferrochelatase: hemH.
- Aminofructose 6-phosphate <=> Iminoerythrose 4-phosphate. Aminofructose 6-phosphate + D-Ribose 5-phosphate <=> Iminoerythrose 4-phosphate + Sedoheptulose 7-phosphate (R06590, EC 2.2.1.1). Catalysed by transketolase: tkt.
- IMP <=> Xanthosine 5'-phosphate. IMP + NAD+ + H2O <=> Xanthosine 5'-phosphate + NADH + H+ (R01130, EC 1.1.1.205). Catalysed by IMP dehydrogenase: guaB (PD280_06475).
- Xanthosine 5'-phosphate <=> Xanthine. Xanthosine 5'-phosphate + Diphosphate <=> Xanthine + 5-Phospho-alpha-D-ribose 1-diphosphate (R02142, EC 2.4.2.22, 2.4.2.8). Catalysed by hypoxanthine phosphoribosyltransferase: hpt (PD280_05565); xanthine phosphoribosyltransferase: PD280_21765.
- Xanthosine 5'-phosphate <=> Xanthosine. Xanthosine 5'-phosphate + H2O <=> Xanthosine + Orthophosphate (R02719, EC 3.1.3.5). Catalysed by 5'/3'-nucleotidase: surE (PD280_04690).
- Sulfate <=> Adenylyl sulfate. ATP + Sulfate <=> Diphosphate + Adenylyl sulfate (R00529, EC 2.7.7.4). Catalysed by sulfate adenylyltransferase: sat (PD280_07040).
- L-Asparagine <=> L-Aspartate. ATP + L-Aspartate + L-Glutamine + H2O <=> AMP + Diphosphate + L-Asparagine + L-Glutamate (R00578, EC 6.3.5.4). Catalysed by asparagine synthase (glutamine-hydrolysing): asnB (PD280_11405).
- (S)-Lactate <=> Pyruvate. (S)-Lactate + NAD+ <=> Pyruvate + NADH + H+ (R00703, EC 1.1.1.27). Catalysed by L-lactate dehydrogenase: PD280_05025.
- 5-Phosphoribosylamine <=> 5-Phospho-alpha-D-ribose 1-diphosphate. 5-Phosphoribosylamine + Diphosphate + L-Glutamate <=> L-Glutamine + 5-Phospho-alpha-D-ribose 1-diphosphate + H2O (R01072, EC 2.4.2.14). Catalysed by amidophosphoribosyltransferase: purF (PD280_01100).
- L-Leucine <=> 4-Methyl-2-oxopentanoate. L-Leucine + H2O + NAD+ <=> 4-Methyl-2-oxopentanoate + Ammonia + NADH + H+ (R01088, EC 1.4.1.9). Catalysed by leucine dehydrogenase: bcd.
- Apo-[acyl-carrier protein] <=> Acyl-carrier protein. CoA + Apo-[acyl-carrier protein] <=> Adenosine 3',5'-bisphosphate + Acyl-carrier protein (R01625, EC 2.7.8.7). Catalysed by holo-[acyl-carrier protein] synthase: acpS (PD280_02195).
- (R,R)-Butane-2,3-diol <=> (R)-Acetoin. (R,R)-Butane-2,3-diol + NAD+ <=> (R)-Acetoin + NADH + H+ (R02946, EC 1.1.1.4). Catalysed by (R,R)-butanediol dehydrogenase / meso-butanediol dehydrogenase / diacetyl reductase: PD280_10685.
- (S)-3-Hydroxybutanoyl-CoA <=> Crotonoyl-CoA. (S)-3-Hydroxybutanoyl-CoA <=> Crotonoyl-CoA + H2O (R03026, EC 4.2.1.17). Catalysed by enoyl-CoA hydratase: PD280_03565.
- 5-Phosphoribosylamine <=> 5'-Phosphoribosylglycinamide. ATP + 5-Phosphoribosylamine + Glycine <=> ADP + Orthophosphate + 5'-Phosphoribosylglycinamide (R04144, EC 6.3.4.13). Catalysed by phosphoribosylamine---glycine ligase: purD (PD280_01080).
- 5'-Phosphoribosylglycinamide <=> 5'-Phosphoribosyl-N-formylglycinamide. 10-Formyltetrahydrofolate + 5'-Phosphoribosylglycinamide <=> Tetrahydrofolate + 5'-Phosphoribosyl-N-formylglycinamide (R04325, EC 2.1.2.2). Catalysed by phosphoribosylglycinamide formyltransferase 1: purN (PD280_01090).
- 5'-Phosphoribosyl-N-formylglycinamide <=> 2-(Formamido)-N1-(5'-phosphoribosyl)acetamidine. ATP + 5'-Phosphoribosyl-N-formylglycinamide + L-Glutamine + H2O <=> ADP + Orthophosphate + 2-(Formamido)-N1-(5'-phosphoribosyl)acetamidine + L-Glutamate (R04463, EC 6.3.5.3). Catalysed by phosphoribosylformylglycinamidine synthase subunit PurS: purS (PD280_01115).
- Aminoimidazole ribotide <=> 5-Carboxyamino-1-(5-phospho-D-ribosyl)imidazole. ATP + Aminoimidazole ribotide + HCO3- <=> ADP + Orthophosphate + 5-Carboxyamino-1-(5-phospho-D-ribosyl)imidazole (R07404, EC 6.3.4.18). Catalysed by 5-(carboxyamino)imidazole ribonucleotide synthase: purK (PD280_01130).
- 1-(5'-Phosphoribosyl)-5-amino-4-(N-succinocarboxamide)-imidazole <=> 1-(5'-Phosphoribosyl)-5-amino-4-imidazolecarboxamide. 1-(5'-Phosphoribosyl)-5-amino-4-(N-succinocarboxamide)-imidazole <=> Fumarate + 1-(5'-Phosphoribosyl)-5-amino-4-imidazolecarboxamide (R04559, EC 4.3.2.2). Catalysed by adenylosuccinate lyase: purB (PD280_01125).
- (2S,3S)-3-Hydroxy-2-methylbutanoyl-CoA <=> 2-Methylbut-2-enoyl-CoA. (2S,3S)-3-Hydroxy-2-methylbutanoyl-CoA <=> 2-Methylbut-2-enoyl-CoA + H2O (R04204, EC 4.2.1.17). Catalysed by enoyl-CoA hydratase: PD280_03565.
- N6-Acetyl-LL-2,6-diaminoheptanedioate <=> N-Acetyl-L-2-amino-6-oxopimelate. N6-Acetyl-LL-2,6-diaminoheptanedioate + 2-Oxoglutarate <=> N-Acetyl-L-2-amino-6-oxopimelate + L-Glutamate (R04467, EC 2.6.1.-). Catalysed by aminotransferase: PD280_18985.
- meso-2,3-Butanediol <=> (S)-Acetoin. meso-2,3-Butanediol + NAD+ <=> (S)-Acetoin + NADH + H+ (R10504, EC 1.1.1.-). Catalysed by (R,R)-butanediol dehydrogenase / meso-butanediol dehydrogenase / diacetyl reductase: PD280_10685.
- Enzyme N6-(dihydrolipoyl)lysine + NAD+ <=> Enzyme N6-(lipoyl)lysine + NADH + H+ (R07618, EC 1.8.1.4). Catalysed by dihydrolipoyl dehydrogenase: PD280_04125, lpdA.

## Other genes on the map
- plsX (PD280_18250): phosphate acyltransferase [K03621; EC 2.3.1.274]

The pathway described above: Biosynthesis of secondary metabolites - Virgibacillus salarius
KEGG pathway vss01110
Class: Pathway map

## Modules complete in this genome
- Cysteine biosynthesis, serine => cysteine (M00021)
- Kanosamine biosynthesis, glucose-6P => kanosamine (M00877)
